Fatty acid degradation - Halomonas sp. DN3
KEGG pathway hadn00071
Organism: Halomonas sp. DN3 (Prokaryotes > Bacteria > other Gammaproteobacteria > Halomonas)
Derived from the reference map by orthology, which does not show that the pathway is active here.
Only part of this genome's gene assignments is listed here.
Class: Metabolism > Lipid metabolism

## beta-Oxidation (module M00087, complete in this genome)
1. Palmitoyl-CoA => trans-Hexadec-2-enoyl-CoA. Reaction R01279.
2. trans-Hexadec-2-enoyl-CoA <=> (S)-3-Hydroxyhexadecanoyl-CoA. (S)-3-Hydroxyhexadecanoyl-CoA <=> trans-Hexadec-2-enoyl-CoA + H2O (R04738, EC 4.2.1.17). Catalysed by 3-hydroxyacyl-CoA dehydrogenase / enoyl-CoA hydratase / 3-hydroxybutyryl-CoA epimerase / enoyl-CoA isomerase: fadB (NKF27_14375).
3. (S)-3-Hydroxyhexadecanoyl-CoA <=> 3-Oxopalmitoyl-CoA. (S)-3-Hydroxyhexadecanoyl-CoA + NAD+ <=> 3-Oxopalmitoyl-CoA + NADH + H+ (R04737, EC 1.1.1.35). Catalysed by 3-hydroxyacyl-CoA dehydrogenase / enoyl-CoA hydratase / 3-hydroxybutyryl-CoA epimerase / enoyl-CoA isomerase: fadB.
4. 3-Oxopalmitoyl-CoA <=> Tetradecanoyl-CoA + Acetyl-CoA. Tetradecanoyl-CoA + Acetyl-CoA <=> CoA + 3-Oxopalmitoyl-CoA (R03991, EC 2.3.1.16). Catalysed by acetyl-CoA acyltransferase: fadA (NKF27_14370).
5. Tetradecanoyl-CoA => trans-Tetradec-2-enoyl-CoA. Reaction R03990.
6. trans-Tetradec-2-enoyl-CoA <=> (S)-3-Hydroxytetradecanoyl-CoA. (S)-3-Hydroxytetradecanoyl-CoA <=> trans-Tetradec-2-enoyl-CoA + H2O (R04740, EC 4.2.1.17). Catalysed by 3-hydroxyacyl-CoA dehydrogenase / enoyl-CoA hydratase / 3-hydroxybutyryl-CoA epimerase / enoyl-CoA isomerase: fadB.
7. (S)-3-Hydroxytetradecanoyl-CoA <=> 3-Oxotetradecanoyl-CoA. (S)-3-Hydroxytetradecanoyl-CoA + NAD+ <=> 3-Oxotetradecanoyl-CoA + NADH (R04739, EC 1.1.1.35). Catalysed by 3-hydroxyacyl-CoA dehydrogenase / enoyl-CoA hydratase / 3-hydroxybutyryl-CoA epimerase / enoyl-CoA isomerase: fadB.
8. 3-Oxotetradecanoyl-CoA <=> Lauroyl-CoA + Acetyl-CoA. Lauroyl-CoA + Acetyl-CoA <=> CoA + 3-Oxotetradecanoyl-CoA (R03858, EC 2.3.1.16). Catalysed by acetyl-CoA acyltransferase: fadA.
9. Lauroyl-CoA => 2-trans-Dodecenoyl-CoA. Reaction R03857.
10. 2-trans-Dodecenoyl-CoA <=> (S)-3-Hydroxydodecanoyl-CoA. (S)-3-Hydroxydodecanoyl-CoA <=> 2-trans-Dodecenoyl-CoA + H2O (R04170, EC 4.2.1.17). Catalysed by 3-hydroxyacyl-CoA dehydrogenase / enoyl-CoA hydratase / 3-hydroxybutyryl-CoA epimerase / enoyl-CoA isomerase: fadB.
11. (S)-3-Hydroxydodecanoyl-CoA <=> 3-Oxododecanoyl-CoA. (S)-3-Hydroxydodecanoyl-CoA + NAD+ <=> 3-Oxododecanoyl-CoA + NADH + H+ (R04741, EC 1.1.1.35). Catalysed by 3-hydroxyacyl-CoA dehydrogenase / enoyl-CoA hydratase / 3-hydroxybutyryl-CoA epimerase / enoyl-CoA isomerase: fadB.
12. 3-Oxododecanoyl-CoA <=> Decanoyl-CoA + Acetyl-CoA. Decanoyl-CoA + Acetyl-CoA <=> CoA + 3-Oxododecanoyl-CoA (R04742, EC 2.3.1.16). Catalysed by acetyl-CoA acyltransferase: fadA.
13. Decanoyl-CoA => trans-Dec-2-enoyl-CoA. Reaction R04754.
14. trans-Dec-2-enoyl-CoA <=> (S)-Hydroxydecanoyl-CoA. (S)-Hydroxydecanoyl-CoA <=> trans-Dec-2-enoyl-CoA + H2O (R04744, EC 4.2.1.17). Catalysed by 3-hydroxyacyl-CoA dehydrogenase / enoyl-CoA hydratase / 3-hydroxybutyryl-CoA epimerase / enoyl-CoA isomerase: fadB.
15. (S)-Hydroxydecanoyl-CoA <=> 3-Oxodecanoyl-CoA. Reaction R04743.
16. 3-Oxodecanoyl-CoA <=> Octanoyl-CoA + Acetyl-CoA. Octanoyl-CoA + Acetyl-CoA <=> CoA + 3-Oxodecanoyl-CoA (R03778, EC 2.3.1.16). Catalysed by acetyl-CoA acyltransferase: fadA.
17. Octanoyl-CoA => trans-Oct-2-enoyl-CoA. Reaction R03777.
18. trans-Oct-2-enoyl-CoA <=> (S)-3-Hydroxyoctanoyl-CoA. (S)-3-Hydroxyoctanoyl-CoA <=> trans-Oct-2-enoyl-CoA + H2O (R04746, EC 4.2.1.17). Catalysed by 3-hydroxyacyl-CoA dehydrogenase / enoyl-CoA hydratase / 3-hydroxybutyryl-CoA epimerase / enoyl-CoA isomerase: fadB.
19. (S)-3-Hydroxyoctanoyl-CoA <=> 3-Oxooctanoyl-CoA. (S)-3-Hydroxyoctanoyl-CoA + NAD+ <=> 3-Oxooctanoyl-CoA + NADH + H+ (R04745, EC 1.1.1.35). Catalysed by 3-hydroxyacyl-CoA dehydrogenase / enoyl-CoA hydratase / 3-hydroxybutyryl-CoA epimerase / enoyl-CoA isomerase: fadB.
20. 3-Oxooctanoyl-CoA <=> Hexanoyl-CoA + Acetyl-CoA. Hexanoyl-CoA + Acetyl-CoA <=> CoA + 3-Oxooctanoyl-CoA (R04747, EC 2.3.1.16). Catalysed by acetyl-CoA acyltransferase: fadA.
21. Hexanoyl-CoA => trans-Hex-2-enoyl-CoA. Reaction R04751.
22. trans-Hex-2-enoyl-CoA <=> (S)-Hydroxyhexanoyl-CoA. (S)-Hydroxyhexanoyl-CoA <=> trans-Hex-2-enoyl-CoA + H2O (R04749, EC 4.2.1.17). Catalysed by 3-hydroxyacyl-CoA dehydrogenase / enoyl-CoA hydratase / 3-hydroxybutyryl-CoA epimerase / enoyl-CoA isomerase: fadB.
23. (S)-Hydroxyhexanoyl-CoA <=> 3-Oxohexanoyl-CoA. (S)-Hydroxyhexanoyl-CoA + NAD+ <=> 3-Oxohexanoyl-CoA + NADH + H+ (R04748, EC 1.1.1.35). Catalysed by 3-hydroxyacyl-CoA dehydrogenase / enoyl-CoA hydratase / 3-hydroxybutyryl-CoA epimerase / enoyl-CoA isomerase: fadB.
24. 3-Oxohexanoyl-CoA <=> Butanoyl-CoA + Acetyl-CoA. Acetyl-CoA + Butanoyl-CoA <=> CoA + 3-Oxohexanoyl-CoA (R01177, EC 2.3.1.16). Catalysed by acetyl-CoA acyltransferase: fadA.
25. Butanoyl-CoA => Crotonoyl-CoA. Reaction R01175.
26. Crotonoyl-CoA <=> (S)-3-Hydroxybutanoyl-CoA. (S)-3-Hydroxybutanoyl-CoA <=> Crotonoyl-CoA + H2O (R03026, EC 4.2.1.17). Catalysed by 3-hydroxyacyl-CoA dehydrogenase / enoyl-CoA hydratase / 3-hydroxybutyryl-CoA epimerase / enoyl-CoA isomerase: fadB.
27. (S)-3-Hydroxybutanoyl-CoA <=> Acetoacetyl-CoA. (S)-3-Hydroxybutanoyl-CoA + NAD+ <=> Acetoacetyl-CoA + NADH + H+ (R01975, EC 1.1.1.35). Catalysed by 3-hydroxyacyl-CoA dehydrogenase / enoyl-CoA hydratase / 3-hydroxybutyryl-CoA epimerase / enoyl-CoA isomerase: fadB.
28. Acetoacetyl-CoA <=> Acetyl-CoA. 2 Acetyl-CoA <=> CoA + Acetoacetyl-CoA (R00238, EC 2.3.1.16). Catalysed by acetyl-CoA acyltransferase: fadA.

## Further reactions
- (S)-3-Hydroxybutanoyl-CoA <=> (R)-3-Hydroxybutanoyl-CoA (R03276, EC 5.1.2.3). Catalysed by 3-hydroxyacyl-CoA dehydrogenase / enoyl-CoA hydratase / 3-hydroxybutyryl-CoA epimerase / enoyl-CoA isomerase: fadB.
- cis,cis-3,6-Dodecadienoyl-CoA <=> trans,cis-Lauro-2,6-dienoyl-CoA (R04756, EC 5.3.3.8). Catalysed by 3-hydroxyacyl-CoA dehydrogenase / enoyl-CoA hydratase / 3-hydroxybutyryl-CoA epimerase / enoyl-CoA isomerase: fadB.
- Primary alcohol <=> Aldehyde. Primary alcohol + NAD+ <=> Aldehyde + NADH + H+ (R00623, EC 1.1.1.1). Catalysed by acetaldehyde dehydrogenase / alcohol dehydrogenase: adhE (NKF27_02195); alcohol dehydrogenase, propanol-preferring: adhP (NKF27_15660).
- Aldehyde <=> Fatty acid. Aldehyde + NAD+ + H2O <=> Fatty acid + NADH + H+ (R00631, EC 1.2.1.3). Catalysed by aldehyde dehydrogenase (NAD+): NKF27_01650.

## Modules complete in this genome
- beta-Oxidation (M00087)
